One subsystem of SRR22360833_bin.12 (ParkinsonLab/Chicken_microbiome), a genome-scale metabolic model of an organism or community that the file does not name: 4 reactions and 2 genes.

- Ribose 1-phosphate <=> ribose-5-phosphate in the cytosol. D-Ribose 1,5-phosphomutase (EC 5.4.2.7, 2.7.5.6), encoded by k141_74653_2025_3200.
- branching glycogen => Glycogen in the cytosol. 1,4-alpha-glucan branching enzyme (glycogen -> bglycogen) (EC 2.4.1.18), encoded by k141_198543_13833_12235.
- Amylose <=> Glycogen in the cytosol. 1,4-alpha-glucan branching enzyme (EC 2.4.1.18), encoded by k141_198543_13833_12235.
- Ribose 1-phosphate <=> alpha-D-Ribose 5-phosphate in the cytosol. D-Ribose 1,5-phosphomutase (EC 5.4.2.7, 2.7.5.6), encoded by k141_74653_2025_3200.

Genes: k141_74653_2025_3200, k141_198543_13833_12235

Subsystem: glycogen biosynthesis I (from ADP-D-Glucose)